One subsystem of AGORA2 Bacillus mycoides AH621, a genome-scale metabolic model of Bacillus mycoides AH621, version 2.01: 26 reactions and 40 genes.

reaction | equation | compartment | EC | gene rule | PMID
O3-Acetyl-L-serine acetate-lyase (adding 3,4-dihydroxypyridin-1-yl) | 3,4-Dihydroxypyridine + O-Acetyl-L-serine <-> 3-(3,4-Dihydroxypyridin-1-yl)-L-alanine + Acetate + 2 proton | cytosol | - | BCERE0007_RS25890 | -
aspartate kinase, irreversible | L-aspartate + ATP -> 4-Phospho-L-aspartate + ADP | cytosol | - | 526972.3.2680.peg or 526972.3.4555.peg | -
aspartate-semialdehyde dehydrogenase | L-Aspartate 4-semialdehyde + Nicotinamide adenine dinucleotide phosphate + hydrogenphosphate <-> 4-Phospho-L-aspartate + proton + Nicotinamide adenine dinucleotide phosphate - reduced | cytosol | 1.2.1.11 | 526972.3.3197_2.peg or 526972.3.4554_2.peg | -
choline dehydrogenase | Choline + Nicotinamide adenine dinucleotide -> betaine aldehyde + proton + Nicotinamide adenine dinucleotide - reduced | cytosol | 1.1.1.-, 1.1.1.1 | WP_002165322.1 or WP_002014240.1 or WP_002013180.1 or BCERE0007_RS12220 or BCERE0007_RS20125 or WP_002165894.1 or BCERE0007_RS10470 | -
betaine-aldehyde dehydrogenase | betaine aldehyde + Water + Nicotinamide adenine dinucleotide -> glycine betaine + 2 proton + Nicotinamide adenine dinucleotide - reduced | cytosol | 1.2.1.8 | BCERE0007_RS06140 | -
betaine-aldehyde dehydrogenase | betaine aldehyde + Water + Nicotinamide adenine dinucleotide phosphate -> glycine betaine + 2 proton + Nicotinamide adenine dinucleotide phosphate - reduced | cytosol | 1.2.1.8 | BCERE0007_RS06140 | -
L-Serine hydro-lyase (adding homocysteine) | Hydrogen sulfide + L-serine -> L-cysteine + Water | cytosol | - | BCERE0007_RS20140 | -
pro-D[c]:oxygen oxidoreductase (deaminating) | O2 + D-proline -> 1-pyrroline-2-carboxylate + Hydrogen peroxide + proton | cytosol | 1.4.3.3 | BCERE0007_RS11505 | -
Glycine Hydroxymethyltransferase, Reversible | L-serine + 5,6,7,8-Tetrahydrofolate <-> Glycine + Water + 5,10-Methylenetetrahydrofolate | cytosol | 2.1.2.1 | 526972.3.287.peg | -
glycine-cleavage complex | Glycine + proton + Lipoylprotein -> S-Aminomethyldihydrolipoylprotein + Carbon dioxide | cytosol | 1.4.4.2 | BCERE0007_RS19125 or BCERE0007_RS19120 | -
glycine cleavage complex | S-Aminomethyldihydrolipoylprotein + 5,6,7,8-Tetrahydrofolate -> Dihydrolipolprotein + 5,10-Methylenetetrahydrofolate + Ammonium | cytosol | 2.1.2.10 | (BCERE0007_RS19115 and BCERE0007_RS23110) or (BCERE0007_RS01385 or WP_002124872.1) | -
glycine-cleavage complex | Dihydrolipolprotein + Nicotinamide adenine dinucleotide -> proton + Lipoylprotein + Nicotinamide adenine dinucleotide - reduced | cytosol | 1.8.1.4 | (BCERE0007_RS23110 and unknown gene) or (BCERE0007_RS23110 and BCERE0007_RS19120 and BCERE0007_RS19125) | -
glycine C-acetyltransferase irreversible | Acetyl-CoA + Glycine -> L-2-amino-3-oxobutanoic acid + Coenzyme A | cytosol | - | 526972.3.1351_4.peg | -
glycerate dehydrogenase | proton + 3-hydroxypyruvate + Nicotinamide adenine dinucleotide - reduced <-> D-glycerate + Nicotinamide adenine dinucleotide | cytosol | 1.1.1.29 | (BCERE0007_RS22695 or BCERE0007_RS06810) or (BCERE0007_RS22695 or BCERE0007_RS06810) or (BCERE0007_RS22695 or BCERE0007_RS06810) | -
Glycerate dehydrogenase (NADP) | proton + 3-hydroxypyruvate + Nicotinamide adenine dinucleotide phosphate - reduced <-> D-glycerate + Nicotinamide adenine dinucleotide phosphate | cytosol | 1.1.1.79, 1.1.1.81 | (BCERE0007_RS22695 or BCERE0007_RS06810) or (BCERE0007_RS06810 or BCERE0007_RS22695) | -
homoserine dehydrogenase (NADH) | L-homoserine + Nicotinamide adenine dinucleotide <-> L-Aspartate 4-semialdehyde + proton + Nicotinamide adenine dinucleotide - reduced | cytosol | 1.1.1.3 | 526972.3.2813.peg or 526972.3.3454.peg or 526972.3.386.peg | -
homoserine dehydrogenase (NADPH) | L-homoserine + Nicotinamide adenine dinucleotide phosphate <-> L-Aspartate 4-semialdehyde + proton + Nicotinamide adenine dinucleotide phosphate - reduced | cytosol | 1.1.1.3 | 526972.3.2813.peg or 526972.3.3454.peg or 526972.3.386.peg | -
homoserine kinase | ATP + L-homoserine -> ADP + proton + O-phosphonato-L-homoserine(2-) | cytosol | 2.7.1.39 | 526972.3.2815_6.peg | -
Threonine Synthase | Water + O-phosphonato-L-homoserine(2-) -> hydrogenphosphate + L-threonine | cytosol | 4.2.3.1 | 526972.3.2814.peg | -
Threonine aldolase | L-threonine -> Acetaldehyde + Glycine | cytosol | - | 526972.3.4242.peg | -
L-threonine dehydrogenase | Nicotinamide adenine dinucleotide + L-threonine -> L-2-amino-3-oxobutanoic acid + proton + Nicotinamide adenine dinucleotide - reduced | cytosol | 1.1.1.103 | 526972.3.1350.peg | -
L-Threonine Deaminase | L-threonine -> 2-Oxobutanoate + Ammonium | cytosol | 4.3.1.19 | 526972.3.2629_3.peg or 526972.3.3225_2.peg | -
3-Phospho-D-glycerateNAD+ 2-oxidoreductase | 3-Phospho-D-glycerate + Nicotinamide adenine dinucleotide <-> 3-phosphonatooxypyruvate(3-) + proton + Nicotinamide adenine dinucleotide - reduced | cytosol | 1.1.1.95 | 526972.3.3911.peg | -
Phosphoserine Transaminase | 3-phosphonatooxypyruvate(3-) + L-glutamate -> 2-Oxoglutarate + O-Phospho-L-serine | cytosol | 2.6.1.52 | 526972.3.3912_2.peg | -
sarcosine oxidase | Water + O2 + Sarcosine -> formaldehyde + Glycine + Hydrogen peroxide | cytosol | 1.5.3.1 | (BCERE0007_RS11490 or BCERE0007_RS11485) and unknown gene | -
d_Serine deaminase | D-serine -> Ammonium + Pyruvate | cytosol | 4.3.1.18 | BCERE0007_RS08815 or WP_002012258.1 | -

Genes: BCERE0007_RS25890, 526972.3.3197_2.peg, 526972.3.4554_2.peg, 526972.3.2680.peg, 526972.3.4555.peg, BCERE0007_RS06140, WP_002165322.1, WP_002014240.1, WP_002013180.1, BCERE0007_RS12220, BCERE0007_RS20125, WP_002165894.1, BCERE0007_RS10470, BCERE0007_RS20140, BCERE0007_RS11505, BCERE0007_RS19125, BCERE0007_RS19120, BCERE0007_RS19115, BCERE0007_RS23110, BCERE0007_RS01385, WP_002124872.1, 526972.3.287.peg, 526972.3.1351_4.peg, BCERE0007_RS22695, BCERE0007_RS06810, 526972.3.2813.peg, 526972.3.3454.peg, 526972.3.386.peg, 526972.3.2815_6.peg, 526972.3.3911.peg, 526972.3.3912_2.peg, BCERE0007_RS11490, BCERE0007_RS11485, BCERE0007_RS08815, WP_002012258.1, 526972.3.4242.peg, 526972.3.1350.peg, 526972.3.2629_3.peg, 526972.3.3225_2.peg, 526972.3.2814.peg

Subsystem: Glycine, serine, alanine, and threonine metabolism